Pathway: Atrazine degradation - Pseudomonas sp. SD17-1
KEGG pathway psdd00791
Organism: Pseudomonas sp. SD17-1 (Prokaryotes > Bacteria > other Gammaproteobacteria > Pseudomonas)
Projected from a reference pathway through KEGG orthologs, so not all of it need apply to this organism.
Only part of this genome's gene assignments is listed here.
Class: Metabolism > Xenobiotics biodegradation and metabolism

Reactions:
- Urea => CO2. Urea + H2O <=> CO2 + 2 Ammonia (R00131, EC 3.5.1.5). Catalysed by urease subunit alpha: ureC (N0B28_12020).
- Urea => HCO3-. Urea + 2 H2O <=> HCO3- + 2 Ammonia (R13420, EC 3.5.1.5). Catalysed by urease subunit alpha: ureC.
